One subsystem of Roseibacterium-elongatum (paromita98/RECONSTRUCTION-OF-GENOME-SCALE-METABOLIC-MODEL), a genome-scale metabolic model of Roseicyclus elongatus: 27 reactions and 6 genes.

- H2O + CO2 + Phosphoenolpyruvate => Phosphate + H+ + Oxaloacetate in the cytosol. phosphate:oxaloacetate carboxy-lyase (adding phosphate;phosphoenolpyruvate-forming) (EC 4.1.1.31), encoded by NZ_CP004372_1_3031304_3028776. KEGG R00345; MetaNetX MNXR103096.
- H2O + Acetyl-CoA + Oxaloacetate => H+ + CoA + Citrate in the cytosol. acetyl-CoA:oxaloacetate C-acetyltransferase (thioester-hydrolysing) (EC 2.3.3.3, 2.3.3.16, 2.3.3.1, 4.1.3.7), no gene assigned. KEGG R00351; MetaNetX MNXR96920.
- Citrate <=> Isocitrate in the cytosol. citrate hydroxymutase (EC 4.2.1.3, 4.2.1.4), encoded by NZ_CP004372_1_2058122_2060854. KEGG R01324; MetaNetX MNXR95384.
- NADP + Isocitrate => CO2 + 2-Oxoglutarate + NADPH in the cytosol. Isocitrate:NADP+ oxidoreductase (decarboxylating) (EC 1.1.1.42), encoded by NZ_CP004372_1_1332701_1330527. KEGG R00267; MetaNetX MNXR100781.
- NADP + Isocitrate <=> H+ + NADPH + Oxalosuccinate in the cytosol. Isocitrate:NADP+ oxidoreductase (decarboxylating) (EC 1.1.1.42), encoded by NZ_CP004372_1_1332701_1330527. KEGG R01899; MetaNetX MNXR105340.
- H+ + Oxalosuccinate => CO2 + 2-Oxoglutarate in the cytosol. oxalosuccinate carboxy-lyase (2-oxoglutarate-forming) (EC 1.1.1.42), encoded by NZ_CP004372_1_1332701_1330527. KEGG R00268; MetaNetX MNXR105305.
- NADP + D-threo-Isocitric acid <=> H+ + NADPH + Oxalosuccinate in the cytosol. Isocitrate:NADP+ oxidoreductase (EC 1.1.1.42), encoded by NZ_CP004372_1_1332701_1330527.
- NADP + D-erythro-Isocitric acid <=> H+ + NADPH + Oxalosuccinate in the cytosol. Isocitrate:NADP+ oxidoreductase (EC 1.1.1.42), encoded by NZ_CP004372_1_1332701_1330527.
- Isocitrate <=> H2O + cis-Aconitate in the cytosol. isocitrate hydro-lyase (cis-aconitate-forming) (EC 4.2.1.3, 4.2.1.4), encoded by NZ_CP004372_1_2058122_2060854. KEGG R01900; MetaNetX MNXR95387.
- Citrate <=> H2O + cis-Aconitate in the cytosol. citrate hydro-lyase (cis-aconitate-forming) (EC 4.2.1.3, 4.2.1.4), encoded by NZ_CP004372_1_2058122_2060854. KEGG R01325; MetaNetX MNXR95386.
- D-threo-Isocitric acid <=> H2O + cis-Aconitate in the cytosol. isocitrate hydro-lyase (cis-aconitate-forming) (EC 4.2.1.3, 4.2.1.4), encoded by NZ_CP004372_1_2058122_2060854.
- D-erythro-Isocitric acid <=> H2O + cis-Aconitate in the cytosol. isocitrate hydro-lyase (cis-aconitate-forming) (EC 4.2.1.3, 4.2.1.4), encoded by NZ_CP004372_1_2058122_2060854.
- Citrate <=> D-threo-Isocitric acid in the cytosol. citrate hydroxymutase (EC 4.2.1.3, 4.2.1.4), encoded by NZ_CP004372_1_2058122_2060854.
- NADP + D-threo-Isocitric acid => CO2 + 2-Oxoglutarate + NADPH in the cytosol. Isocitrate:NADP+ oxidoreductase (decarboxylating) (EC 1.1.1.42), encoded by NZ_CP004372_1_1332701_1330527.
- Citrate <=> D-erythro-Isocitric acid in the cytosol. citrate hydroxymutase (EC 4.2.1.3, 4.2.1.4), encoded by NZ_CP004372_1_2058122_2060854.
- NADP + D-erythro-Isocitric acid => CO2 + 2-Oxoglutarate + NADPH in the cytosol. Isocitrate:NADP+ oxidoreductase (decarboxylating) (EC 1.1.1.42), encoded by NZ_CP004372_1_1332701_1330527.
- O2 + L-Malate => H2O2 + Oxaloacetate in the cytosol. (S)-Malate:oxygen oxidoreductase (EC 1.1.5.4, 1.1.3.3), no gene assigned. KEGG R00360; MetaNetX MNXR101715.
- L-Malate <=> H2O + Fumarate in the cytosol. (S)-malate hydro-lyase (fumarate-forming) (EC 4.2.1.2), encoded by NZ_CP004372_1_2637784_2636411. KEGG R01082; MetaNetX MNXR99705.
- Fumarate + Menaquinol 8 => Succinate + Menaquinone 8 in the cytosol. fumarate reductase (EC 1.3.5.1), encoded by NZ_CP004372_1_1661608_1660919.
- Succinate + Ubiquinone-8 => Fumarate + Ubiquinol-8 in the cytosol. fumarate reductase complex (i.e. FRD, involved in anaerobic respiration, repressed in aerobic respiration) (EC 1.3.5.1), encoded by NZ_CP004372_1_1661608_1660919 or NZ_CP004372_1_1663525_1661729.
- Fumarate + 2-Demethylmenaquinol 8 => Succinate + 2-Demethylmenaquinone 8 in the cytosol. fumarate reductase (EC 1.3.5.1), encoded by NZ_CP004372_1_1661608_1660919.
- Succinate + Ubiquinone-6 => Fumarate + Ubiquinol-6 in the cytosol. Succinic dehydrogenase (EC 1.3.5.1), encoded by NZ_CP004372_1_1661608_1660919 or NZ_CP004372_1_1663525_1661729.
- Fumarate [cytosol] + mql7 [extracellular space] <=> Succinate [cytosol] + Menaquinone 7 [extracellular space]. succinate dehydrogenase (menaquinol 7:0 proton) (EC 1.3.5.1), encoded by NZ_CP004372_1_1661608_1660919.
- Fumarate [cytosol] + methymenaquinol 7 [extracellular space] => Succinate [cytosol] + methylmenaquinone 7 [extracellular space]. succinate dehydrogenase (methylmenaquinol 7: 0proton) (EC 1.3.5.1), encoded by NZ_CP004372_1_1661608_1660919.
- L-Malate + Menaquinone 8 => Oxaloacetate + Menaquinol 8 in the cytosol. Malate dehydrogenase (menaquinone 8 as acceptor) (EC 1.1.5.4, 1.1.3.3), no gene assigned.
- L-Malate + Ubiquinone-8 => Oxaloacetate + Ubiquinol-8 in the cytosol. FAD-dependent malate dehydrogenase (EC 1.1.5.4, 1.1.3.3), no gene assigned.
- L-Malate + Menaquinone6 => Oxaloacetate + Menaquinol6 in the cytosol. MDH4 (EC 1.1.5.4, 1.1.3.3), no gene assigned.

Subsystem: partial TCA cycle (obligate autotrophs)